# Cardiolipin Biosynthesis CL(22:6(4Z,7Z,10Z,13Z,16Z,19Z)/18:4(6Z,9Z,12Z,15Z)/14:0/22:5(4Z,7Z,10Z,13Z,16Z)) (SMP0327553)

Organism: Mus musculus
Category: Metabolite Pathway / Metabolic

## Description
Cardiolipin (CL) is an important component of the inner mitochondrial membrane where it constitutes about 20% of the total lipid composition. It is essential for the optimal function of numerous enzymes that are involved in mitochondrial energy metabolism (Wikipedia). Cardiolipin biosynthesis occurs mainly in the mitochondria, but there also exists an alternative synthesis route for CDP-diacylglycerol that takes place in the endoplasmic reticulum. This second route may supplement this pathway. All membrane-localized enzymes are coloured dark green in the image. First, dihydroxyacetone phosphate (or glycerone phosphate) from glycolysis is used by the cytosolic enzyme glycerol-3-phosphate dehydrogenase [NAD(+)] to synthesize sn-glycerol 3-phosphate. Second, the mitochondrial outer membrane enzyme glycerol-3-phosphate acyltransferase esterifies an acyl-group to the sn-1 position of sn-glycerol 3-phosphate to form 1-acyl-sn-glycerol 3-phosphate (lysophosphatidic acid or LPA). Third, the enzyme 1-acyl-sn-glycerol-3-phosphate acyltransferase converts LPA into phosphatidic acid (PA or 1,2-diacyl-sn-glycerol 3-phosphate) by esterifying an acyl-group to the sn-2 position of the glycerol backbone. PA is then transferred to the inner mitochondrial membrane to continue cardiolipin synthesis. Fourth, magnesium-dependent phosphatidate cytidylyltransferase catalyzes the conversion of PA into CDP-diacylglycerol. Fifth, CDP-diacylglycerol--glycerol-3-phosphate 3-phosphatidyltransferase synthesizes phosphatidylglycerophosphate (PGP). Sixth, phosphatidylglycerophosphatase and protein-tyrosine phosphatase dephosphorylates PGP to form phosphatidylglycerol (PG). Last, cardiolipin synthase catalyzes the synthesis of cardiolipin by transferring a phosphatidyl group from a second CDP-diacylglycerol to PG. It requires a divalent metal cation cofactor.

## References
PMID 3027100, PMID 3755721, PMID 3015943, PMID 1721057, PMID 16682971, PMID 16141072